One subsystem of Latilactobacillus_curvatus_ELA214002_testmultiplegenomes (TheMEMOLab/SalmonMicrobialGenomeAtlas_SMGA), a genome-scale metabolic model of Latilactobacillus curvatus: 16 reactions and 1 gene.
The model file names no subsystems; reactions are grouped by the subsystem or pathway that their identifiers have in BiGG, VMH, KEGG or MetaCyc, so a group may be only a fragment of its pathway.

reaction | equation | compartment | EC | gene rule | PMID
CTP 3 deoxy D manno octulosonate cytidylyltransferase | CTP + 3-Deoxy-D-manno-2-octulosonate => H+ + Diphosphate + CMP-3-deoxy-D-manno-octulosonate | cytosol | 2.7.7.38 | unknown gene | -
CMP 3 deoxy D manno oct 2 ulosonate lipid IVA 3 deoxy D manno oct 2 ulosonate transferase | CMP-3-deoxy-D-manno-octulosonate + 2,3,2'3'-Tetrakis(beta-hydroxymyristoyl)-D-glucosaminyl-1,6-beta-D-glucosamine 1,4'-bisphosphate => H+ + CMP + KDO-lipid IV(A) | cytosol | 2.4.99.12 | unknown gene | -
CMP 3 deoxy D manno oct 2 ulosonate KDO lipid IVA 3 deoxy D manno oct 2 ulosonate transferase | CMP-3-deoxy-D-manno-octulosonate + KDO-lipid IV(A) => H+ + CMP + KDO(2)-lipid IV(A) | cytosol | 2.4.99.13 | unknown gene | -
R05146 | KDO(2)-lipid IV(A) + Dodecanoyl-ACP (n-C12:0ACP) => ACP + KDO(2)-lipid IV(A) with laurate | cytosol | 2.3.1.-, 2.3.1.241 | unknown gene | -
R05075 | Myristoyl-ACP (n-C14:0ACP) + KDO(2)-lipid IV(A) with laurate => ACP + KDO(2)-lipid (A) | cytosol | 2.3.1.- | unknown gene | -
D glycero beta D manno heptose 7 phosphate aldose ketose isomerase | Sedoheptulose 7-phosphate => D-Glycero-D-manno-heptose 7-phosphate | cytosol | 5.3.1.28 | unknown gene | -
ATP D glycero beta D manno heptose 7 phosphate 1 phosphotransferase | ATP + D-Glycero-D-manno-heptose 7-phosphate => ADP + H+ + D-Glycero-D-manno-heptose 1,7-bisphosphate | cytosol | 2.7.1.167 | unknown gene | -
D glycero beta D manno heptose 1 7 bisphosphate 7 phosphohydrolase | H2O + D-Glycero-D-manno-heptose 1,7-bisphosphate => Phosphate + D-Glycero-D-manno-heptose 1-phosphate | cytosol | 3.1.3.82 | unknown gene | -
ATP D glycero beta D manno heptose 1 phosphate adenylyltransferase | ATP + D-Glycero-D-manno-heptose 1-phosphate => Diphosphate + ADP-D-glycero-D-manno-heptose | cytosol | 2.7.7.70 | unknown gene | -
ADP D glycero D manno heptose 6 epimerase | ADP-D-glycero-D-manno-heptose => ADP-L-glycero-D-manno-heptose | cytosol | 5.1.3.20 | unknown gene | -
3 Hydroxytetradecanoly acyl carrier protein UDP N acetyl glucosamine 3 O 3 hydroxytetradecanoyltransferase | H+ + UDP-N-acetyl-D-glucosamine + (R)-3-Hydroxytetradecanoyl-[acyl-carrier protein] => UDP-3-O-(3-hydroxytetradecanoyl)-N-acetylglucosamine + ACP | cytosol | 2.3.1.129 | Latilactobacillus_curvatus_ELA214002__testmultiplegenomes.RAST.CDS.497 | -
UDP 3 O 3R 3 hydroxymyristoyl N acetylglucosamine amidohydrolase | H2O + UDP-3-O-(3-hydroxytetradecanoyl)-N-acetylglucosamine => Acetate + UDP-3-O-(3-hydroxytetradecanoyl)-D-glucosamine | cytosol | 3.5.1.108 | unknown gene | -
3R 3 hydroxymyristoyl acyl carrier protein UDP 3 O 3R 3 hydroxymyristoyl alpha D glucosamine N acetyltransferase | UDP-3-O-(3-hydroxytetradecanoyl)-D-glucosamine + (R)-3-Hydroxytetradecanoyl-[acyl-carrier protein] => UDP-2,3-bis(3-hydroxytetradecanoyl)glucosamine + ACP | cytosol | 2.3.1.191 | unknown gene | -
UDP 2 3 bis3R 3 hydroxymyristoyl alpha D glucosamine 2 3 bis3R 3 hydroxymyristoyl beta D glucosaminyl 1 phosphate phosphohydrolase | H2O + UDP-2,3-bis(3-hydroxytetradecanoyl)glucosamine => 2 H+ + UMP + 2,3-Bis(3-hydroxytetradecanoyl)-beta-D-glucosaminyl 1-phosphate | cytosol | 3.6.1.54 | unknown gene | -
UDP 2 3 bis3 hydroxytetradecanoylglucosamine 2 3 bis 3 hydroxytetradecanoyl alpha D glucosaminyl 1 phosphate 2 3 bis3 hydroxytetradecanoyl glucosaminyltransferase | UDP-2,3-bis(3-hydroxytetradecanoyl)glucosamine + 2,3-Bis(3-hydroxytetradecanoyl)-beta-D-glucosaminyl 1-phosphate => UDP + Lipid A Disaccharide | cytosol | 2.4.1.182 | unknown gene | -
ATP 2 3 2 3 tetrakis3 hydroxytetradecanoyl D glucosaminyl beta D 1 6 glucosaminyl alpha phosphate 4 O phosphotransferase | ATP + Lipid A Disaccharide => ADP + H+ + 2,3,2'3'-Tetrakis(beta-hydroxymyristoyl)-D-glucosaminyl-1,6-beta-D-glucosamine 1,4'-bisphosphate | cytosol | 2.7.1.130 | unknown gene | -

Subsystem: Lipopolysaccharide biosynthesis